Sphingolipid metabolism - Streptomyces sp. CdTB01
KEGG pathway scx00600
Organism: Streptomyces sp. CdTB01 (Prokaryotes > Bacteria > Actinomycetota > Streptomyces)
The steps and any description are KEGG's general ones. This genome's genes are matched to them by orthology.
Class: Metabolism > Lipid metabolism

## Reactions
* Digalactosylceramide => Galactosylceramide. Digalactosylceramide + H2O <=> Galactosylceramide + D-Galactose (R04019, EC 3.2.1.22). Catalysed by alpha-galactosidase: AS200_02580; alpha-galactosidase: AS200_04770, AS200_08945, AS200_10420, AS200_24165, AS200_38445.
* Glucosylceramide => N-Acylsphingosine. Glucosylceramide + H2O <=> D-Glucose + N-Acylsphingosine (R01498, EC 3.2.1.45). Catalysed by glucosylceramidase: AS200_15770.
* Lactosylceramide => Glucosylceramide. Lactosylceramide + H2O <=> Glucosylceramide + D-Galactose (R03355, EC 3.2.1.23). Catalysed by beta-galactosidase: AS200_09940, AS200_10940, AS200_38795.
* Gangliotriaosylceramide-II3 sulfate => Lactosylceramide sulfate. Gangliotriaosylceramide-II3 sulfate + H2O <=> Lactosylceramide sulfate + N-Acetyl-D-galactosamine (R12963, EC 3.2.1.52). Catalysed by hexosaminidase: AS200_19415, AS200_27690, AS200_28435.
* GM4 => Galactosylceramide. Galactosylceramide + N-Acetylneuraminate <=> GM4 + H2O (R04018, EC 3.2.1.18). Catalysed by sialidase-1: AS200_10380, AS200_29915, AS200_31520.
* Globoside => alpha-D-Galactosyl-(1->4)-beta-D-galactosyl-(1->4)-beta-D-glucosyl-(1<->1)-ceramide. alpha-D-Galactosyl-(1->4)-beta-D-galactosyl-(1->4)-beta-D-glucosyl-(1<->1)-ceramide + N-Acetyl-D-galactosamine <=> Globoside + H2O (R04184, EC 3.2.1.52). Catalysed by hexosaminidase: AS200_19415, AS200_27690, AS200_28435.
* alpha-D-Galactosyl-(1->4)-beta-D-galactosyl-(1->4)-beta-D-glucosyl-(1<->1)-ceramide => Lactosylceramide. alpha-D-Galactosyl-(1->4)-beta-D-galactosyl-(1->4)-beta-D-glucosyl-(1<->1)-ceramide + H2O <=> D-Galactose + Lactosylceramide (R03618, EC 3.2.1.22). Catalysed by alpha-galactosidase: AS200_02580; alpha-galactosidase: AS200_04770, AS200_08945, AS200_10420, AS200_24165, AS200_38445.
* N-Acetyl-D-galactosaminyl-(N-acetylneuraminyl)-D-galactosyl-D-glucosylceramide => GM3. N-Acetyl-D-galactosaminyl-(N-acetylneuraminyl)-D-galactosyl-D-glucosylceramide + H2O <=> GM3 + N-Acetyl-D-galactosamine (R04586, EC 3.2.1.52). Catalysed by hexosaminidase: AS200_19415, AS200_27690, AS200_28435.
* GM3 => Lactosylceramide. Lactosylceramide + N-Acetylneuraminate <=> GM3 + H2O (R03491, EC 3.2.1.18). Catalysed by sialidase-1: AS200_10380, AS200_29915, AS200_31520.
* GA2 => Lactosylceramide. GA2 + H2O <=> Lactosylceramide + N-Acetyl-D-galactosamine (R03492, EC 3.2.1.52). Catalysed by hexosaminidase: AS200_19415, AS200_27690, AS200_28435.
* D-Glucosylsphingosine => Sphingosine. D-Glucosylsphingosine + H2O <=> D-Glucose + Sphingosine (R13178, EC 3.2.1.45). Catalysed by glucosylceramidase: AS200_15770.
